P3_E10 (Mvgnu/glyclact): genome-scale metabolic model of an organism or community that the file does not name
File P3_E10.xml in the GitHub repository Mvgnu/glyclact.

The model has 3305 reactions, 2074 metabolites and 1691 genes. Metabolites by compartment: cytosol 1123, periplasm 490, extracellular space 461.
The model file names no subsystems; reactions are grouped by the subsystem or pathway that their identifiers have in BiGG, VMH, KEGG or MetaCyc, so a group may be only a fragment of its pathway.

Subsystems (reactions, genes):
- Exchange and demand reactions: 467, 0
- Transport, Inner Membrane: 390, 327
- Transport, Outer Membrane Porin: 282, 10
- Alternate Carbon Metabolism: 205, 192
- Transport: 159, 146
- Glycerophospholipid metabolism: 157, 31
- Cofactor and Prosthetic Group Biosynthesis: 150, 174
- Nucleotide Salvage Pathway: 149, 130
- Transport, Outer Membrane: 108, 33
- Inorganic Ion Transport and Metabolism: 101, 106
- PHAs Metabolism: 58, 1
- Membrane Lipid Metabolism: 55, 17
- Cell Envelope Biosynthesis: 52, 42
- Arginine and proline metabolism: 50, 56
- Oxidative Phosphorylation: 42, 74
- Murein Recycling: 38, 46
- Fatty Acid Metabolism: 37, 2
- Transport, extracellular: 31, 19
- Reactions with no subsystem: 30, 22
- Purine and Pyrimidine Biosynthesis: 28, 29
- Methionine Metabolism: 27, 27
- Amino Acid Metabolism: 26, 3
- Tyrosine, Tryptophan, and Phenylalanine Metabolism: 24, 32
- Valine, leucine, and isoleucine metabolism: 23, 25
- Glycolysis / Gluconeogenesis: 21, 44
- Transport, ABC system: 20, 36
- Threonine and Lysine Metabolism: 19, 33
- Nitrogen metabolism: 17, 18
- Transport, solvent extrusion: 17, 13
- Murein Biosynthesis: 16, 16
- Cysteine Metabolism: 16, 38
- Glycine and Serine Metabolism: 15, 23
- Pyruvate metabolism: 15, 22
- Histidine metabolism: 15, 17
- Butanoate metabolism: 14, 14
- Alternate Carbon and Nitrogen source, Amines and Polyamines Metabolism: 14, 8
- Carbohydrates and related molecules: 13, 8
- Pentose phosphate pathway: 13, 24
- ATP-driven transport: 12, 12
- Lysine metabolism: 11, 7
- Xenobiotic tolerance: 11, 7
- Citric Acid Cycle: 10, 13
- 4 hydroxyphenylacetate catabolism: 9, 2
- Aromatic Compounds Degradation, B Ketoadipate pathway: 9, 4
- Starch and sucrose metabolism: 9, 4
- Amino acids and related molecules: 9, 5
- Alanine and Aspartate Metabolism: 9, 15
- Iron uptake and metabolism: 9, 7
- Folate Metabolism: 9, 13
- Alternate Carbon and Nitrogen source, Dipeptide Metabolism: 8, 2
- Valine, leucine and isoleucine degradation: 8, 2
- Phosphate and sulfur: 8, 2
- Anaplerotic Reactions: 8, 10
- Metabolite Repair: 8, 2
- Alternate Carbon, Levulinate Metabolism: 7, 1
- Aromatic Compounds Degradation, Nicotinic acid pathway: 6, 2
- Fructose and mannose metabolism: 6, 5
- Glycine, serine and threonine metabolism: 6, 5
- Sulfur metabolism: 6, 3
- Methylglyoxal Metabolism: 6, 20
- Cofactor and Prosthetic Group Metabolism: 6, 9
- Glutamate metabolism: 6, 6
- Lysine degradation: 5, 0
- Pentose and glucuronate interconversions: 5, 4
- Fatty Acid Degradation: 5, 4
- Aromatic Compound degradation: 5, 0
- Pyrimidine catabolism: 5, 3
- Glyoxylate and dicarboxylate metabolism: 5, 6
- Glyoxylate Metabolism: 5, 7
- Fatty acid activation: 5, 2
- Tyrosine metabolism: 5, 5
- Aromatic Acid Breakdown: 4, 4
- Lipids: 4, 5
- Transport of unknown mechanism: 4, 0
- Other Amino Acid Metabolism: 4, 8
- Heavy Metal Tolerance: 4, 1
- Alternate Carbon, Ascorbate and Aldarate Metabolism: 4, 1
- Fatty acid synthesis: 4, 5
- Central Metabolism: 4, 7
- Glycolysis: 3, 5
- penicillin breakdown: 3, 2
- Secondary transporters: 3, 2
- Phosphonate and phosphinate metabolism: 3, 1
- Glycerolipid metabolism: 3, 9
- Redox Metabolism: 3, 2
- Tryptophan metabolism: 3, 4
- Pyrimidine metabolism: 3, 2
- Nucleotides: 3, 1
- Nucleotide Metabolism: 3, 3
- Energy Metabolism: 3, 1
- Alternate Carbon source: 3, 0
- Purine metabolism: 3, 3
- Alternate Carbon and Nitrogen source, D Amino acids Metabolism: 2, 1
- Benzoate degradation: 2, 2
- Selenoamino acid metabolism: 2, 0
- beta-Alanine metabolism: 2, 3
- ROS Detoxification: 2, 3
- Glycerolipid Synthesis: 2, 1
- Cell Envelope Biosynthesis, Cellulose Metabolism: 2, 4
- PEP-dependent transporter: 2, 2
- Galactose metabolism: 2, 1
- Membrane bioenergetics: 2, 1
- Inositol Metabolism: 2, 3
- Glutathione metabolism: 2, 4
- Amino acid metabolism: Valine, Leucine and Isoleucine biosynthesis: 2, 0
- Propanoate metabolism: 2, 0
- Channel-type facilitator: 2, 4
- Biomass and maintenance functions: 2, 2
- Phenylalanine metabolism: 2, 1
- Phenylalanine, tyrosine and tryptophan biosynthesis: 2, 1
- 1 2 Propanediol Catabolism: 1, 0
- Urea cycle and metabolism of amino groups: 1, 1
- PHB byosynthesis: 1, 0
- Riboflavin metabolism: 1, 4
- Coenzymes and prosthetic groups: 1, 2
- IMP Biosynthesis: 1, 1
- Alternate Carbon and Nitrogen source, Nucleotide Metabolism: 1, 1
- Sulfite metabolism: 1, 3
- Alternate Carbon and Nitrogen source, Ectoine Metabolism: 1, 1
- Folate biosynthesis: 1, 0
- One carbon pool by folate: 1, 0
- Methionine Salvage: 1, 1
- Methane metabolism: 1, 4
- Cholesterol metabolism: 1, 1
- Vitamin B12 and protoheme metabolism: 1, 0
- Membrane Metabolism: 1, 0
- Putative Transporters: 1, 1
- Calvin cycle/Pentose phosphate pathway: 1, 1
- Nitrite metabolism: 1, 1
- Diffusion: 1, 0
- Terpenoid backbone biosynthesis: 1, 0
- Inorganic polyphosphates metabolism: 1, 1
- Polyprenyl Metabolism: 1, 0
- Fatty acid elongation: 1, 3
- Cysteine and methionine metabolism: 1, 1
- Inositol phosphate metabolism: 1, 0
- Other: 1, 0
- NO3 transport: 1, 2
- Stickland Reaction: 1, 0
- D-Arginine and D-ornithine metabolism: 1, 1
- ORN transport: 1, 1
- Photorespiration/Glyoxylate Degredation: 1, 1
- Porphyrin and chlorophyll metabolism: 1, 1
- Aromatic Compounds Degradation, Homogentisate pathway: 1, 0
- Phosphonate and phosphate metabolism: 1, 0
- Purine metabolism (De novo): 1, 0
- Translation: 1, 1
- Vitamin B6 metabolism: 1, 1
- superoxide radicals degradation: 1, 1
- Oxidoreduction of electron transfer metabolites: 1, 1
- Thiamine metabolism: 1, 1
- Aminosugar metabolism: 1, 1
- Nucleotides and nucleic acids: 1, 4

Biomass reaction Biomass reaction: 0.000223 10-Formyltetrahydrofolate + 0.513689 L-Alanine + 0.000223 S-Adenosyl-L-methionine + 0.295792 L-Arginine + 0.241055 L-Asparagine + 0.241055 L-Aspartate + 54.1248 ATP + 0.005205 Calcium + 0.005205 Chloride + 0.000576 Coenzyme A + 0.0001 Co2+ + 0.133508 CTP + 0.000709 Copper + 0.09158 L-Cysteine + 0.026166 DATP + 0.027017 DCTP + 0.027017 DGTP + 0.026166 DTTP + 0.000223 Flavin adenine dinucleotide oxidized + 0.006715 Fe2+ + 0.007808 Iron (Fe3+) + 0.26316 L-Glutamine + 0.26316 L-Glutamate + 0.612638 Glycine + 0.215096 GTP + 48.6015 H2O + 0.094738 L-Histidine + 0.290529 L-Isoleucine + 0.195193 Potassium + 0.450531 L-Leucine + 0.343161 L-Lysine + 0.153686 L-Methionine + 0.008675 Magnesium + 0.000223 5,10-Methylenetetrahydrofolate + 0.000691 Manganese + 0.0001 Menaquinol 8 + 0.001831 Nicotinamide adenine dinucleotide + 0.000447 Nicotinamide adenine dinucleotide phosphate + 0.185265 L-Phenylalanine + 0.221055 L-Proline + 0.000223 Pyridoxal 5'-phosphate + 0.000223 Riboflavin C17H20N4O6 + 0.215792 L-Serine + 0.004338 Sulfate + 0.000223 5,6,7,8-Tetrahydrofolate + 0.000223 Thiamine diphosphate + 0.253687 L-Threonine + 0.056843 L-Tryptophan + 0.137896 L-Tyrosine + 0.1 Undecaprenyl-diphospho-N-acetylmuramoyl-(N-acetylglucosamine)-L-ala-D-glu-meso-2,6-diaminopimeloyl-D-ala-D-ala + 0.144104 UTP + 0.423162 L-Valine + 0.000341 Zinc => 53.95 ADP + 53.95 H+ + 53.9457 Phosphate + 0.773903 Diphosphate